One subsystem of EMBL GEMs Peptoniphilus coxii DNF00729, a genome-scale metabolic model of Peptoniphilus coxii DNF00729: 29 reactions and 10 genes.
The model file names no subsystems; reactions are grouped by the subsystem or pathway that their identifiers have in BiGG, VMH, KEGG or MetaCyc, so a group may be only a fragment of its pathway.

1. Acetoacetate transport via proton symport
   Acetoacetate [extracellular space] + H+ [extracellular space] ⇌ Acetoacetate [cytosol] + H+ [cytosol]

2. Acetaldehyde reversible transport
   Acetaldehyde [extracellular space] ⇌ Acetaldehyde [cytosol]
   Genes: none (spontaneous)

3. Acetate reversible transport via proton symport
   Acetate [extracellular space] + H+ [extracellular space] ⇌ Acetate [cytosol] + H+ [cytosol]

4. L alanine reversible transport via proton symport
   L-Alanine [extracellular space] + H+ [extracellular space] ⇌ L-Alanine [cytosol] + H+ [cytosol]
   Genes: WP_068366178.1 or WP_068366403.1

5. Alanine-Sodium symporter
   L-Alanine [extracellular space] + Sodium [extracellular space] → L-Alanine [cytosol] + Sodium [cytosol]
   Genes: WP_068366178.1

6. Aspartate transport via proton symport (2 H)
   L-Aspartate [extracellular space] + 2 H+ [extracellular space] → L-Aspartate [cytosol] + 2 H+ [cytosol]
   Genes: WP_068366766.1

7. Benzoate transport (diffusion)
   Benzoate [extracellular space] ⇌ Benzoate [cytosol]
   Genes: none (spontaneous)

8. Lysine/Cadaverine antiporter
   1,5-Diaminopentane [cytosol] + H+ [extracellular space] + L-Lysine [extracellular space] → H+ [cytosol] + L-Lysine [cytosol] + 1,5-Diaminopentane [extracellular space]

9. CO2 transporter via diffusion
   CO2 [extracellular space] ⇌ CO2 [cytosol]
   Genes: none (spontaneous)

10. D lactate transport via proton symport
   H+ [extracellular space] + D-Lactate [extracellular space] ⇌ H+ [cytosol] + D-Lactate [cytosol]

11. Deoxyribose transport via ABC system
   ATP [cytosol] + H2O [cytosol] + Deoxyribose [extracellular space] → ADP [cytosol] + H+ [cytosol] + Phosphate [cytosol] + Deoxyribose [cytosol]

12. Ethanolamine transport via diffusion  extracellular
   Ethanolamine [extracellular space] ⇌ Ethanolamine [cytosol]

13. Fumarate transport via proton symport (2 H)
   Fumarate [extracellular space] + 2 H+ [extracellular space] → Fumarate [cytosol] + 2 H+ [cytosol]
   Genes: WP_068366766.1

14. Glycine reversible transport via proton symport
   Glycine [extracellular space] + H+ [extracellular space] ⇌ Glycine [cytosol] + H+ [cytosol]
   Genes: WP_068366178.1

15. Guanine transport
   Guanine [extracellular space] ⇌ Guanine [cytosol]

16. Guanine reversible transport via proton symport
   Guanine [extracellular space] + H+ [extracellular space] → Guanine [cytosol] + H+ [cytosol]
   Genes: WP_068367634.1

17. H2O transport via diffusion
   H2O [extracellular space] ⇌ H2O [cytosol]
   Genes: none (spontaneous)

18. H2St
   Hydrogen sulfide [extracellular space] ⇌ Hydrogen sulfide [cytosol]
   Genes: none (spontaneous)

19. Hypoxanthine reversible transport via proton symport
   H+ [extracellular space] + Hypoxanthine [extracellular space] → H+ [cytosol] + Hypoxanthine [cytosol]
   Genes: WP_068367634.1

20. Hypoxanthine transport
   Hypoxanthine [extracellular space] ⇌ Hypoxanthine [cytosol]

21. Potassium reversible transport  via proton symport
   H+ [extracellular space] + Potassium [extracellular space] → H+ [cytosol] + Potassium [cytosol]
   Genes: WP_068366982.1 or WP_068367810.1 or (WP_068367810.1 and WP_068367812.1)

22. Malate transport via proton symport (2 H)
   2 H+ [extracellular space] + L-Malate [extracellular space] → 2 H+ [cytosol] + L-Malate [cytosol]
   Genes: WP_068366766.1

23. Sodium proton antiporter  HNA is 11
   Sodium [cytosol] + H+ [extracellular space] → H+ [cytosol] + Sodium [extracellular space]
   Genes: WP_068366595.1 or WP_068367188.1

24. Ammonia reversible transport
   Ammonium [extracellular space] ⇌ Ammonium [cytosol]
   Genes: none (spontaneous)

25. O2 transport  diffusion
   O2 [extracellular space] ⇌ O2 [cytosol]
   Genes: none (spontaneous)

26. Pantothenate sodium symporter
   Sodium [extracellular space] + (R)-Pantothenate [extracellular space] ⇌ Sodium [cytosol] + (R)-Pantothenate [cytosol]

27. Putrescine/ornithine antiporter
   Ornithine [cytosol] + Putrescine [extracellular space] ⇌ Putrescine [cytosol] + Ornithine [extracellular space]

28. Spermidine transport out via proton antiport
   Spermidine [cytosol] + H+ [extracellular space] → H+ [cytosol] + Spermidine [extracellular space]
   Genes: WP_068366565.1

29. Succinate transport via proton symport (2 H)
   2 H+ [extracellular space] + Succinate [extracellular space] → 2 H+ [cytosol] + Succinate [cytosol]
   Genes: WP_068366766.1

Genes: WP_068366178.1, WP_068366403.1, WP_068366766.1, WP_068367634.1, WP_068366982.1, WP_068367810.1, WP_068367812.1, WP_068366595.1, WP_068367188.1, WP_068366565.1

Subsystem: Transport, extracellular